Cysteine and methionine metabolism in Neorhizobium galegae bv. orientalis str. HAMBI 540
Subsystem of KBase model GCF_000731315.1, a genome-scale metabolic model of Neorhizobium galegae bv. orientalis str. HAMBI 540. It holds 18 reactions and 17 genes.
The model file names no subsystems; reactions are grouped by the subsystem or pathway that their identifiers have in BiGG, VMH, KEGG or MetaCyc, so a group may be only a fragment of its pathway.

1. acetyl-CoA:L-serine O-acetyltransferase, EC 2.3.1.30
   Acetyl-CoA + L-Serine -> CoA + O-Acetyl-L-serine  (cytosol)
   Genes: cysE [RG540_RS07715] and RG540_RS17125
   KEGG R00586

2. O3-acetyl-L-serine:hydrogen-sulfide 2-amino-2-carboxyethyltransferase, EC 2.5.1.47, 2.5.1.65
   H2S + O-Acetyl-L-serine -> Acetate + L-Cysteine  (cytosol)
   Genes: cysK [RG540_RS22360] or RG540_RS07075
   KEGG R00897

3. O-Acetyl-L-homoserine succinate-lyase (adding cysteine), EC 2.5.1.48
   L-Cysteine + O-Acetyl-L-homoserine <-> Acetate + H+ + Cystathionine  (cytosol)
   Genes: RG540_RS24990
   KEGG R03217

4. L-Cysteine hydrogen-sulfide-lyase (deaminating; pyruvate-forming), EC 4.1.99.1, 4.4.1.1, 4.4.1.28
   H2O + L-Cysteine -> NH3 + Pyruvate + H+ + H2S  (cytosol)
   Genes: RG540_RS31310 or RG540_RS07695
   KEGG R00782

5. O4-succinyl-L-homoserine:hydrogen sulfide S-(3-amino-3-carboxypropyl)transferase, EC 2.5.1.-, 2.5.1.48
   H2S + O-Succinyl-L-homoserine -> Succinate + Homocysteine  (cytosol)
   Genes: RG540_RS00610 and RG540_RS05755
   KEGG R01288

6. 5-Methyltetrahydropteroyltri-L-glutamate:L-homocysteine S-methyltransferase, EC 2.1.1.14
   Homocysteine + 5-Methyltetrahydropteroyltri-L-glutamate <-> L-Methionine + Tetrahydropteroyltri-L-glutamate  (cytosol)
   Genes: RG540_RS00485
   KEGG R04405

7. ATP:L-methionine S-adenosyltransferase, EC 2.5.1.6
   H2O + ATP + L-Methionine -> Phosphate + PPi + S-Adenosyl-L-methionine + H+  (cytosol)
   Genes: metK [RG540_RS00230]
   KEGG R00177

8. S-adenosyl-L-methionine carboxy-lyase [(5-deoxy-5-adenosyl)(3-aminopropyl)methylsulfonium-forming], EC 4.1.1.50
   S-Adenosyl-L-methionine + H+ -> CO2 + S-Adenosylmethioninamine  (cytosol)
   KEGG R00178

9. S-Adenosylmethioninamine:putrescine 3-aminopropyltransferase, EC 2.5.1.16
   Putrescine + S-Adenosylmethioninamine -> H+ + 5-Methylthioadenosine + Spermidine  (cytosol)
   Genes: RG540_RS23435
   KEGG R01920

10. Methylthioadenosine methylthioribohydrolase, EC 3.2.2.16, 3.2.2.9
   H2O + 5-Methylthioadenosine <-> Adenine + 5-Methylthio-D-ribose  (cytosol)
   Genes: RG540_RS22215
   KEGG R01401

11. S-Adenosyl-L-homocysteine homocysteinylribohydrolase, EC 3.2.2.9
   H2O + S-Adenosyl-homocysteine <-> Adenine + S-Ribosylhomocysteine  (cytosol)
   Genes: RG540_RS22215
   KEGG R00194

12. L-methionine:oxidized-thioredoxin S-oxidoreductase, EC 1.8.4.13, 1.8.4.14
   H2O + L-Methionine + trdox <-> L-Methionine S-oxide + trdrd  (cytosol)
   Genes: msrA [RG540_RS11575] and msrA [RG540_RS01380]
   KEGG R02025

13. O-acetyl-L-homoserine acetate-lyase (L-homocysteine forming)
   H2S2O3 + O-Acetyl-L-homoserine + trdrd -> Acetate + H+ + Sulfite + Homocysteine + trdox  (cytosol)
   Genes: RG540_RS00610 and RG540_RS05755
   KEGG R02026

14. 5-Methyltetrahydrofolate:L-homocysteine S-methyltransferase, EC 2.1.1.13
   Homocysteine + 5-Methyltetrahydrofolate <-> L-Methionine + Tetrahydrofolate  (cytosol)
   Genes: metH [RG540_RS11030]
   KEGG R00946

15. S-Adenosyl-L-homocysteine hydrolase, EC 3.3.1.1
   H2O + S-Adenosyl-homocysteine <-> Homocysteine + Adenosine  (cytosol)
   Genes: ahcY [RG540_RS20150]
   KEGG R00192

16. O-acetyl-L-homoserine:hydrogen sulfide S-(3-amino-3-carboxypropyl)transferase, EC 2.5.1.49, 4.2.99.10
   H2S + O-Acetyl-L-homoserine -> Acetate + Homocysteine  (cytosol)
   Genes: RG540_RS00610 and RG540_RS05755
   KEGG R01287

17. Succinyl-CoA:L-homoserine O-succinyltransferase, EC 2.3.1.46
   Succinyl-CoA + L-Homoserine -> CoA + O-Succinyl-L-homoserine  (cytosol)
   Genes: metA [RG540_RS18705]
   KEGG R01777

18. O-Succinyl-L-homoserine succinate-lyase (deaminating; 2-oxobutanoate-forming), EC 2.5.1.48, 4.3.1.-
   H2O + O-Succinyl-L-homoserine -> NH3 + Succinate + H+ + 2-Oxobutyrate  (cytosol)
   Genes: RG540_RS24990
   KEGG R00999

Genes: cysE, RG540_RS17125, RG540_RS22215, cysK, RG540_RS07075, RG540_RS00610, RG540_RS05755, RG540_RS00485, RG540_RS31310, RG540_RS07695, metK, RG540_RS24990, msrA, metH, RG540_RS23435, ahcY, metA